# Amino sugar and nucleotide sugar metabolism - Azospirillum sp. TSA2s
KEGG pathway azp00520
Organism: Azospirillum sp. TSA2s (Prokaryotes > Bacteria > Alphaproteobacteria > Azospirillum)
Derived from the reference map by orthology, which does not show that the pathway is active here.
Only part of this genome's gene assignments is listed here.
Class: Metabolism > Glycan biosynthesis and metabolism

UDP-MurNAc biosynthesis, Fru-6P => UDP-MurNAc (module M00995, complete in this genome)
(1) D-Fructose 6-phosphate => D-Glucosamine 6-phosphate. Reaction R00768.
(2) D-Glucosamine 6-phosphate <=> alpha-D-Glucosamine 1-phosphate. Reaction R02060.
(3) alpha-D-Glucosamine 1-phosphate => N-Acetyl-alpha-D-glucosamine 1-phosphate. Acetyl-CoA + alpha-D-Glucosamine 1-phosphate <=> CoA + N-Acetyl-alpha-D-glucosamine 1-phosphate (R05332, EC 2.3.1.157). Catalysed by bifunctional UDP-N-acetylglucosamine pyrophosphorylase / glucosamine-1-phosphate N-acetyltransferase: glmU (E6C67_18690).
(4) N-Acetyl-alpha-D-glucosamine 1-phosphate => UDP-N-acetyl-alpha-D-glucosamine. UTP + N-Acetyl-alpha-D-glucosamine 1-phosphate <=> Diphosphate + UDP-N-acetyl-alpha-D-glucosamine (R00416, EC 2.7.7.23). Catalysed by bifunctional UDP-N-acetylglucosamine pyrophosphorylase / glucosamine-1-phosphate N-acetyltransferase: glmU.
(5) UDP-N-acetyl-alpha-D-glucosamine => UDP-N-acetyl-3-(1-carboxyvinyl)-D-glucosamine. Phosphoenolpyruvate + UDP-N-acetyl-alpha-D-glucosamine <=> UDP-N-acetyl-3-(1-carboxyvinyl)-D-glucosamine + Orthophosphate (R00660, EC 2.5.1.7). Catalysed by UDP-N-acetylglucosamine 1-carboxyvinyltransferase: murA (E6C67_24225).
(6) UDP-N-acetyl-3-(1-carboxyvinyl)-D-glucosamine => UDP-N-acetylmuramate. UDP-N-acetylmuramate + NAD+ <=> UDP-N-acetyl-3-(1-carboxyvinyl)-D-glucosamine + NADH + H+ (R03191, EC 1.3.1.98). Catalysed by UDP-N-acetylmuramate dehydrogenase: murB (E6C67_23610). Alternatively: UDP-N-acetylmuramate + NADP+ <=> UDP-N-acetyl-3-(1-carboxyvinyl)-D-glucosamine + NADPH + H+ (R03192, EC 1.3.1.98). Catalysed by UDP-N-acetylmuramate dehydrogenase: murB.

UDP-Glc biosynthesis, Glc => UDP-Glc (module M00549, partly present)
(1) alpha-D-Glucose => alpha-D-Glucose 6-phosphate. ATP + alpha-D-Glucose <=> ADP + alpha-D-Glucose 6-phosphate (R01786, EC 2.7.1.2). Catalysed by glucokinase: E6C67_26235.
(2) alpha-D-Glucose 6-phosphate <=> D-Glucose 1-phosphate. Reaction R00959.
(3) D-Glucose 1-phosphate <=> UDP-glucose. UTP + D-Glucose 1-phosphate <=> Diphosphate + UDP-glucose (R00289, EC 2.7.7.9). Catalysed by UTP--glucose-1-phosphate uridylyltransferase: galU (E6C67_00130).

Further reactions
  UDP-glucuronate => UDP-D-xylose. UDP-glucuronate <=> UDP-D-xylose + CO2 (R01384, EC 4.1.1.35). Catalysed by UDP-glucuronate decarboxylase: E6C67_03330.
  N-Acetyl-D-glucosamine 6-phosphate => D-Glucosamine 6-phosphate. N-Acetyl-D-glucosamine 6-phosphate + H2O <=> D-Glucosamine 6-phosphate + Acetate (R02059, EC 3.5.1.25). Catalysed by N-acetylglucosamine-6-phosphate deacetylase: nagA (E6C67_05955).
  N-Acetyl-D-glucosamine => N-Acetyl-D-glucosamine 6-phosphate. Protein N(pi)-phospho-L-histidine + N-Acetyl-D-glucosamine <=> Protein histidine + N-Acetyl-D-glucosamine 6-phosphate (R05199, EC 2.7.1.193). Catalysed by N-acetylglucosamine PTS system EIICBA or EIICB component: E6C67_05975.
  Chitobiose => N-Acetyl-D-glucosamine. Chitobiose + H2O <=> 2 N-Acetyl-D-glucosamine (R00022, EC 3.2.1.52). Catalysed by beta-N-acetylhexosaminidase: nagZ (E6C67_20340).
  N-Acetylmuramic acid 6-phosphate <=> N-Acetyl-D-glucosamine 6-phosphate. (R)-Lactate + N-Acetyl-D-glucosamine 6-phosphate <=> N-Acetylmuramic acid 6-phosphate + H2O (R08555, EC 4.2.1.126). Catalysed by N-acetylmuramic acid 6-phosphate etherase: E6C67_05970.
  D-Glucose 1-phosphate <=> ADP-glucose. ATP + D-Glucose 1-phosphate <=> Diphosphate + ADP-glucose (R00948, EC 2.7.7.27). Catalysed by glucose-1-phosphate adenylyltransferase: glgC (E6C67_29145).
  D-Glucose 1-phosphate => dTDP-glucose. dTTP + D-Glucose 1-phosphate <=> Diphosphate + dTDP-glucose (R02328, EC 2.7.7.24). Catalysed by glucose-1-phosphate thymidylyltransferase: rfbA (E6C67_03340).
  D-Glucose => alpha-D-Glucose 6-phosphate. Protein N(pi)-phospho-L-histidine + D-Glucose <=> Protein histidine + alpha-D-Glucose 6-phosphate (R02738, EC 2.7.1.199). Catalysed by glucose PTS system EIICB or EIICBA component: ptsG (E6C67_05945).

Modules complete in this genome
  UDP-GlcNAc biosynthesis, prokaryotes, Fru-6P => UDP-GlcNAc (M00909)
  UDP-MurNAc biosynthesis, Fru-6P => UDP-MurNAc (M00995)
